One subsystem of KBase model GCF_000009345.1, a genome-scale metabolic model of Yersinia enterocolitica subsp. enterocolitica 8081: 111 reactions and 21 genes.
The model file names no subsystems; reactions are grouped by the subsystem or pathway that their identifiers have in BiGG, VMH, KEGG or MetaCyc, so a group may be only a fragment of its pathway.

1. Lysophospholipase L1 (2-acylglycerophosphoethanolamine, n-C16:1) (periplasm), EC 3.1.1.5
   H2O + 1-Acyl-sn-glycero-3-phosphoethanolamine hexadec-9-enoyl <-> H+ + Glycerophosphoethanolamine + hexadecenoate  (cytosol)
   Genes: YE0207

2. Lysophospholipase L2 (2-acylglycerophosphoethanolamine, n-C12:0), EC 3.1.1.5
   H2O + 2-Acyl-sn-glycero-3-phosphoethanolamine dodecanoyl <-> H+ + Glycerophosphoethanolamine + ddca  (cytosol)
   Genes: YE0207

3. Lysophospholipase L1 (2-acylglycerophosphoethanolamine, n-C18:1) (periplasm), EC 3.1.1.5
   H2O + L-2-Lysophosphatidylethanolamine <-> H+ + Glycerophosphoethanolamine + octadecenoate  (cytosol)
   Genes: YE0207

4. Lysophospholipase L2 (2-acylglycerophosphoethanolamine, n-C16:0), EC 3.1.1.5
   H2O + 2-Acyl-sn-glycero-3-phosphoethanolamine (n-C16:0) <-> H+ + Palmitate + Glycerophosphoethanolamine  (cytosol)
   Genes: YE0207

5. Lysophospholipase L1 (2-acylglycerophosphotidate, n-C16:0) (periplasm), EC 3.1.1.5
   H2O + 1-hexadecanoyl-sn-glycerol 3-phosphate <-> 2 H+ + Glycerol-3-phosphate + Palmitate  (cytosol)
   Genes: YE0207

6. Lysophospholipase L2 (2-acylglycerophosphotidate, n-C12:0), EC 3.1.1.5
   H2O + 2-dodecanoyl-sn-glycerol 3-phosphate <-> 2 H+ + Glycerol-3-phosphate + ddca  (cytosol)
   Genes: YE0207

7. Lysophospholipase L1 (2-acylglycerophosphotidate, n-C12:0) (periplasm), EC 3.1.1.5
   H2O + 1-dodecanoyl-sn-glycerol 3-phosphate <-> H+ + Glycerol-3-phosphate + ddca  (cytosol)
   Genes: YE0207

8. Lysophospholipase L2 (2-acylglycerophosphotidate, n-C18:1), EC 3.1.1.5
   H2O + 2-octadec-11-enoyl-sn-glycerol 3-phosphate <-> 2 H+ + Glycerol-3-phosphate + octadecenoate  (cytosol)
   Genes: YE0207

9. Lysophospholipase L1 (2-acylglycerophosphotidate, n-C18:1) (periplasm), EC 3.1.1.5
   H2O + 1-octadec-11-enoyl-sn-glycerol 3-phosphate <-> 2 H+ + Glycerol-3-phosphate + octadecenoate  (cytosol)
   Genes: YE0207

10. sn-Glycerol-3-phosphate:NADP+ 2-oxidoreductase, EC 1.1.1.94
   NADP + Glycerol-3-phosphate <-> NADPH + H+ + Glycerone-phosphate  (cytosol)
   Genes: YE0081
   KEGG R00844

11. sn-Glycerol-3-phosphate:NAD+ 2-oxidoreductase, EC 1.1.1.8, 1.1.1.94
   NAD + Glycerol-3-phosphate <-> NADH + H+ + Glycerone-phosphate  (cytosol)
   Genes: YE0081
   KEGG R00842

12. sn-Glycerol-3-phosphate:(acceptor) 2-oxidoreductase, EC 1.1.5.3, 1.1.99.5
   FAD + H+ + Glycerol-3-phosphate <-> Glycerone-phosphate + FADH2  (cytosol)
   Genes: YE0213 or YE4008 or YE0212
   KEGG R00848

13. glycerol-3-phosphate acyltransferase (C18:0), EC 2.3.1.15
   H+ + Glycerol-3-phosphate + Octadecanoyl-ACP -> ACP + 1-octadecanoyl-sn-glycerol 3-phosphate  (cytosol)
   Genes: YE3857 or (YE3680 and YE1632)

14. Lysophospholipase L1 (2-acylglycerophosphotidate, n-C18:0) (periplasm), EC 3.1.1.5
   H2O + 1-octadecanoyl-sn-glycerol 3-phosphate <-> H+ + Glycerol-3-phosphate + ocdca  (cytosol)
   Genes: YE0207

15. Phosphatidylglycerol synthase (n-C16:0), EC 2.7.8.5
   Glycerol-3-phosphate + CDP-1,2-dihexadecanoylglycerol <-> CMP + Phosphatidylglycerophosphate dihexadecanoyl  (cytosol)
   Genes: YE1829

16. phosphatidylglycerol phosphate phosphatase (n-C16:0), EC 3.1.3.27
   H2O + Phosphatidylglycerophosphate dihexadecanoyl -> Phosphate + H+ + Phosphatidylglycerol dihexadecanoyl  (cytosol)
   Genes: YE3157 or YE1966

17. Phosphatidylglycerol synthase (n-C18:1), EC 2.7.8.5
   Glycerol-3-phosphate + CDP-1,2-dioctadec-11-enoylglycerol <-> CMP + Phosphatidylglycerophosphate dioctadec-11-enoyl  (cytosol)
   Genes: YE1829

18. phosphatidylglycerol phosphate phosphatase (n-C18:1), EC 3.1.3.27
   H2O + Phosphatidylglycerophosphate dioctadec-11-enoyl -> Phosphate + H+ + Phosphatidylglycerol dioctadec-11-enoyl  (cytosol)
   Genes: YE3157 or YE1966

19. Lysophospholipase L2 (2-acylglycerophosphotidate, n-C18:0), EC 3.1.1.5
   H2O + 2-octadecanoyl-sn-glycerol 3-phosphate <-> 2 H+ + Glycerol-3-phosphate + ocdca  (cytosol)
   Genes: YE0207

20. Lysophospholipase L2 (2-acylglycerophosphotidate, n-C16:1), EC 3.1.1.5
   H2O + 2-hexadec-9-enoyl-sn-glycerol 3-phosphate <-> 2 H+ + Glycerol-3-phosphate + hexadecenoate  (cytosol)
   Genes: YE0207

21. glycerol-3-phosphate acyltransferase (C12:0), EC 2.3.1.15
   Glycerol-3-phosphate + Dodecanoyl-ACP -> ACP + 1-dodecanoyl-sn-glycerol 3-phosphate  (cytosol)
   Genes: YE3857 or (YE3680 and YE1632)

22. 1-tetradecanoyl-sn-glycerol 3-phosphate O-acyltransferase (n-C12:0), EC 2.3.1.51
   H+ + Dodecanoyl-ACP + 1-dodecanoyl-sn-glycerol 3-phosphate -> ACP + 1,2-didodecanoyl-sn-glycerol 3-phosphate  (cytosol)
   Genes: YE3655

23. CDP-diacylglycerol synthetase (n-C12:0), EC 2.7.7.41
   CTP + 1,2-didodecanoyl-sn-glycerol 3-phosphate <-> PPi + H+ + CDP-1,2-didodecanoylglycerol  (cytosol)
   Genes: YE3278

24. Phosphatidylserine syntase (n-C12:0), EC 2.7.8.8
   L-Serine + CDP-1,2-didodecanoylglycerol -> CMP + 2 H+ + phosphatidylserine didodecanoyl  (cytosol)
   Genes: YE3248

25. Phosphatidylserine decarboxylase (n-C12:0), EC 4.1.1.65
   2 H+ + phosphatidylserine didodecanoyl <-> CO2 + phosphatidylethanolamine didodecanoyl  (cytosol)
   Genes: YE0367

26. CDP-Diacylglycerol pyrophostatase (n-C12:0), EC 3.6.1.26
   H2O + CDP-1,2-didodecanoylglycerol -> CMP + H+ + 1,2-didodecanoyl-sn-glycerol 3-phosphate  (cytosol)
   Genes: YE4061

27. diacylglycerol kinase (n-C12:0), EC 2.7.1.107
   ATP + 1,2-Diacyl-sn-glycerol didodecanoyl <-> ADP + 1,2-didodecanoyl-sn-glycerol 3-phosphate  (cytosol)
   Genes: YE3856

28. Phosphatidylglycerol synthase (n-C12:0), EC 2.7.8.5
   Glycerol-3-phosphate + CDP-1,2-didodecanoylglycerol <-> CMP + Phosphatidylglycerophosphate didodecanoyl  (cytosol)
   Genes: YE1829

29. phosphatidylglycerol phosphate phosphatase (n-C14:0), EC 3.1.3.27
   H2O + Phosphatidylglycerophosphate didodecanoyl -> Phosphate + H+ + Phosphatidylglycerol didodecanoyl  (cytosol)
   Genes: YE3157 or YE1966

30. Phosphatidylglycerol synthase (n-C18:0), EC 2.7.8.5
   Glycerol-3-phosphate + CDP-1,2-dioctadecanoylglycerol <-> CMP + Phosphatidylglycerophosphate dioctadecanoyl  (cytosol)
   Genes: YE1829

31. phosphatidylglycerol phosphate phosphatase (n-C18:0), EC 3.1.3.27
   H2O + Phosphatidylglycerophosphate dioctadecanoyl -> Phosphate + H+ + Phosphatidylglycerol dioctadecanoyl  (cytosol)
   Genes: YE3157 or YE1966

32. Lysophospholipase L2 (2-acylglycerophosphotidate, n-C16:0), EC 3.1.1.5
   H2O + 2-hexadecanoyl-sn-glycerol 3-phosphate <-> 2 H+ + Glycerol-3-phosphate + Palmitate  (cytosol)
   Genes: YE0207

33. glycerol-3-phosphate acyltransferase (C14:0), EC 2.3.1.15
   Glycerol-3-phosphate + Myristoyl-ACP -> ACP + 1-tetradecanoyl-sn-glycerol 3-phosphate  (cytosol)
   Genes: YE3857 or (YE3680 and YE1632)

34. 1-tetradecanoyl-sn-glycerol 3-phosphate O-acyltransferase (n-C14:0), EC 2.3.1.51
   H+ + Myristoyl-ACP + 1-tetradecanoyl-sn-glycerol 3-phosphate -> ACP + 1,2-ditetradecanoyl-sn-glycerol 3-phosphate  (cytosol)
   Genes: YE3655

35. CDP-diacylglycerol synthetase (n-C14:0), EC 2.7.7.41
   CTP + 1,2-ditetradecanoyl-sn-glycerol 3-phosphate <-> PPi + H+ + CDP-1,2-ditetradecanoylglycerol  (cytosol)
   Genes: YE3278

36. Phosphatidylserine syntase (n-C14:0), EC 2.7.8.8
   L-Serine + CDP-1,2-ditetradecanoylglycerol -> CMP + 2 H+ + phosphatidylserine ditetradecanoyl  (cytosol)
   Genes: YE3248

37. Phosphatidylserine decarboxylase (n-C14:0), EC 4.1.1.65
   2 H+ + phosphatidylserine ditetradecanoyl <-> CO2 + phosphatidylethanolamine ditetradecanoyl  (cytosol)
   Genes: YE0367

38. CDP-Diacylglycerol pyrophostatase (n-C14:0), EC 3.6.1.26
   H2O + CDP-1,2-ditetradecanoylglycerol -> CMP + H+ + 1,2-ditetradecanoyl-sn-glycerol 3-phosphate  (cytosol)
   Genes: YE4061

39. diacylglycerol kinase (n-C14:0), EC 2.7.1.107
   ATP + 1,2-Diacyl-sn-glycerol ditetradecanoyl <-> ADP + 1,2-ditetradecanoyl-sn-glycerol 3-phosphate  (cytosol)
   Genes: YE3856

40. Phosphatidylglycerol synthase (n-C14:0), EC 2.7.8.5
   Glycerol-3-phosphate + CDP-1,2-ditetradecanoylglycerol <-> CMP + Phosphatidylglycerophosphate ditetradecanoyl  (cytosol)
   Genes: YE1829

41. phosphatidylglycerol phosphate phosphatase (n-C14:0), EC 3.1.3.27
   H2O + Phosphatidylglycerophosphate ditetradecanoyl -> Phosphate + H+ + Phosphatidylglycerol ditetradecanoyl  (cytosol)
   Genes: YE3157 or YE1966

42. Lysophospholipase L1 (2-acylglycerophosphotidate, n-C14:0) (periplasm), EC 3.1.1.5
   H2O + 1-tetradecanoyl-sn-glycerol 3-phosphate <-> H+ + Glycerol-3-phosphate + Myristic acid  (cytosol)
   Genes: YE0207

43. glycerol-3-phosphate acyltransferase (C18:1), EC 2.3.1.15
   2 H+ + Glycerol-3-phosphate + Octadecenoyl-ACP -> ACP + 1-octadec-11-enoyl-sn-glycerol 3-phosphate  (cytosol)
   Genes: YE3857 or (YE3680 and YE1632)

44. 1-octadec-7-enoyl-sn-glycerol 3-phosphate O-acyltransferase (n-C18:1), EC 2.3.1.51
   H+ + Octadecenoyl-ACP + 1-octadec-11-enoyl-sn-glycerol 3-phosphate -> ACP + 1,2-dioctadec-11-enoyl-sn-glycerol 3-phosphate  (cytosol)
   Genes: YE3655

45. diacylglycerol kinase (n-C18:1), EC 2.7.1.107
   ATP + 1,2-Diacyl-sn-glycerol dioctadec-11-enoyl <-> ADP + 1,2-dioctadec-11-enoyl-sn-glycerol 3-phosphate  (cytosol)
   Genes: YE3856

46. CDP-diacylglycerol synthetase (n-C18:1), EC 2.7.7.41
   CTP + 1,2-dioctadec-11-enoyl-sn-glycerol 3-phosphate <-> PPi + H+ + CDP-1,2-dioctadec-11-enoylglycerol  (cytosol)
   Genes: YE3278

47. CDP-Diacylglycerol pyrophostatase (n-C18:1), EC 3.6.1.26
   H2O + CDP-1,2-dioctadec-11-enoylglycerol -> CMP + H+ + 1,2-dioctadec-11-enoyl-sn-glycerol 3-phosphate  (cytosol)
   Genes: YE4061

48. Phosphatidylserine syntase (n-C18:1), EC 2.7.8.8
   L-Serine + CDP-1,2-dioctadec-11-enoylglycerol -> CMP + 2 H+ + phosphatidylserine dioctadec-11-enoyl  (cytosol)
   Genes: YE3248

49. Phosphatidylserine decarboxylase (n-C18:1), EC 4.1.1.65
   2 H+ + phosphatidylserine dioctadec-11-enoyl <-> CO2 + phosphatidylethanolamine dioctadec-11-enoyl  (cytosol)
   Genes: YE0367

50. Phosphatidylglycerol synthase (n-C14:1), EC 2.7.8.5
   Glycerol-3-phosphate + CDP-1,2-ditetradec-7-enoylglycerol <-> CMP + Phosphatidylglycerophosphate ditetradec-7-enoyl  (cytosol)
   Genes: YE1829

51. phosphatidylglycerol phosphate phosphatase (n-C14:1), EC 3.1.3.27
   H2O + Phosphatidylglycerophosphate ditetradec-7-enoyl -> Phosphate + H+ + Phosphatidylglycerol ditetradec-7-enoyl  (cytosol)
   Genes: YE3157 or YE1966

52. Lysophospholipase L2 (2-acylglycerophosphotidate, n-C14:0), EC 3.1.1.5
   H2O + 2-tetradecanoyl-sn-glycerol 3-phosphate <-> 2 H+ + Glycerol-3-phosphate + Myristic acid  (cytosol)
   Genes: YE0207

53. glycerol-3-phosphate acyltransferase (C14:1), EC 2.3.1.15
   2 H+ + Glycerol-3-phosphate + Tetradecenoyl-ACP -> ACP + 1-tetradec-7-enoyl-sn-glycerol 3-phosphate  (cytosol)
   Genes: YE3857 or (YE3680 and YE1632)

54. Lysophospholipase L1 (2-acylglycerophosphotidate, n-C14:1) (periplasm), EC 3.1.1.5
   H2O + 1-tetradec-7-enoyl-sn-glycerol 3-phosphate -> 2 H+ + Glycerol-3-phosphate + tetradecenoate  (cytosol)
   Genes: YE0207

55. glycerol-3-phosphate acyltransferase (C16:1), EC 2.3.1.15
   2 H+ + Glycerol-3-phosphate + Hexadecenoyl-ACP -> ACP + 1-hexadec-9-enoyl-sn-glycerol 3-phosphate  (cytosol)
   Genes: YE3857 or (YE3680 and YE1632)

56. 1-hexadec-7-enoyl-sn-glycerol 3-phosphate O-acyltransferase (n-C16:1), EC 2.3.1.51
   H+ + Hexadecenoyl-ACP + 1-hexadec-9-enoyl-sn-glycerol 3-phosphate -> ACP + 1,2-dihexadec-9-enoyl-sn-glycerol 3-phosphate  (cytosol)
   Genes: YE3655

57. CDP-diacylglycerol synthetase (n-C16:1), EC 2.7.7.41
   CTP + 1,2-dihexadec-9-enoyl-sn-glycerol 3-phosphate <-> PPi + H+ + CDP-1,2-dihexadec-9-enoylglycerol  (cytosol)
   Genes: YE3278

58. Phosphatidylserine syntase (n-C16:1), EC 2.7.8.8
   L-Serine + CDP-1,2-dihexadec-9-enoylglycerol -> CMP + 2 H+ + phosphatidylserine dihexadec-9-enoyl  (cytosol)
   Genes: YE3248

59. Phosphatidylserine decarboxylase (n-C16:1), EC 4.1.1.65
   2 H+ + phosphatidylserine dihexadec-9-enoyl <-> CO2 + phosphatidylethanolamine dihexadec-9enoyl  (cytosol)
   Genes: YE0367

60. CDP-Diacylglycerol pyrophostatase (n-C16:1), EC 3.6.1.26
   H2O + CDP-1,2-dihexadec-9-enoylglycerol -> CMP + H+ + 1,2-dihexadec-9-enoyl-sn-glycerol 3-phosphate  (cytosol)
   Genes: YE4061

61. diacylglycerol kinase (n-C16:1), EC 2.7.1.107
   ATP + 1,2-Diacyl-sn-glycerol dihexadec-9-enoyl <-> ADP + 1,2-dihexadec-9-enoyl-sn-glycerol 3-phosphate  (cytosol)
   Genes: YE3856

62. Phosphatidylglycerol synthase (n-C16:1), EC 2.7.8.5
   Glycerol-3-phosphate + CDP-1,2-dihexadec-9-enoylglycerol <-> CMP + Phosphatidylglycerophosphate dihexadec-9-enoyl  (cytosol)
   Genes: YE1829

63. phosphatidylglycerol phosphate phosphatase (n-C16:1), EC 3.1.3.27
   H2O + Phosphatidylglycerophosphate dihexadec-9-enoyl -> Phosphate + H+ + Phosphatidylglycerol dihexadec-9-enoyl  (cytosol)
   Genes: YE3157 or YE1966

64. Lysophospholipase L1 (2-acylglycerophosphotidate, n-C16:1) (periplasm), EC 3.1.1.5
   H2O + 1-hexadec-9-enoyl-sn-glycerol 3-phosphate <-> 2 H+ + Glycerol-3-phosphate + hexadecenoate  (cytosol)
   Genes: YE0207

65. glycerol-3-phosphate acyltransferase (C16:0), EC 2.3.1.15
   2 H+ + Glycerol-3-phosphate + Palmitoyl-ACP -> ACP + 1-hexadecanoyl-sn-glycerol 3-phosphate  (cytosol)
   Genes: YE3857 or (YE3680 and YE1632)

66. 1-hexadecanoyl-sn-glycerol 3-phosphate O-acyltransferase (n-C16:0), EC 2.3.1.51
   H+ + Palmitoyl-ACP + 1-hexadecanoyl-sn-glycerol 3-phosphate -> ACP + 1,2-dihexadecanoyl-sn-glycerol 3-phosphate  (cytosol)
   Genes: YE3655

67. diacylglycerol kinase (n-C16:0), EC 2.7.1.107
   ATP + 1,2-Diacyl-sn-glycerol dihexadecanoyl <-> ADP + 1,2-dihexadecanoyl-sn-glycerol 3-phosphate  (cytosol)
   Genes: YE3856

68. CDP-diacylglycerol synthetase (n-C16:0), EC 2.7.7.41
   CTP + 1,2-dihexadecanoyl-sn-glycerol 3-phosphate <-> PPi + H+ + CDP-1,2-dihexadecanoylglycerol  (cytosol)
   Genes: YE3278

69. CDP-Diacylglycerol pyrophostatase (n-C16:0), EC 3.6.1.26
   H2O + CDP-1,2-dihexadecanoylglycerol -> CMP + H+ + 1,2-dihexadecanoyl-sn-glycerol 3-phosphate  (cytosol)
   Genes: YE4061

70. Phosphatidylserine syntase (n-C16:0), EC 2.7.8.8
   L-Serine + CDP-1,2-dihexadecanoylglycerol -> CMP + 2 H+ + phosphatidylserine dihexadecanoyl  (cytosol)
   Genes: YE3248

71. Phosphatidylserine decarboxylase (n-C16:0), EC 4.1.1.65
   2 H+ + phosphatidylserine dihexadecanoyl <-> CO2 + phosphatidylethanolamine dihexadecanoyl  (cytosol)
   Genes: YE0367

72. Lysophospholipase L1 (2-acylglycerophosphoglycerol, n-C16:1) (periplasm), EC 3.1.1.5
   H2O + 1-Acyl-sn-glycero-3-phosphoglycerol hexadec-9-enoyl <-> H+ + Glycerophosphoglycerol + hexadecenoate  (cytosol)
   Genes: YE0207

73. Glycerophosphodiester phosphodiesterase (Glycerophosphoglycerol), EC 3.1.4.46
   H2O + Glycerophosphoglycerol -> H+ + Glycerol-3-phosphate + Glycerol  (cytosol)
   Genes: (YE2423 and YE3212 and YE0245) or YE0209

74. Lysophospholipase L2 (2-acylglycerophosphoglycerol, n-C12:0), EC 3.1.1.5
   H2O + 2-Acyl-sn-glycero-3-phosphoglycerol dodecanoyl <-> H+ + ddca + Glycerophosphoglycerol  (cytosol)
   Genes: YE0207

75. Lysophospholipase L1 (2-acylglycerophosphoethanolamine, n-C12:0) (periplasm), EC 3.1.1.5
   H2O + 1-Acyl-sn-glycero-3-phosphoethanolamine dodecanoyl <-> H+ + Glycerophosphoethanolamine + ddca  (cytosol)
   Genes: YE0207

76. Lysophospholipase L2 (2-acylglycerophosphoethanolamine, n-C18:1), EC 3.1.1.5
   H2O + 2-Acyl-sn-glycero-3-phosphoethanolamine octadec-11-enoyl <-> H+ + Glycerophosphoethanolamine + octadecenoate  (cytosol)
   Genes: YE0207

77. Lysophospholipase L2 (2-acylglycerophosphoethanolamine, n-C14:0), EC 3.1.1.5
   H2O + 2-Acyl-sn-glycero-3-phosphoethanolamine tetradecanoyl <-> H+ + Glycerophosphoethanolamine + Myristic acid  (cytosol)
   Genes: YE0207

78. Lysophospholipase L2 (2-acylglycerophosphoethanolamine, n-C18:0), EC 3.1.1.5
   H2O + 2-Acyl-sn-glycero-3-phosphoethanolamine (n-C18:0) <-> H+ + Glycerophosphoethanolamine + ocdca  (cytosol)
   Genes: YE0207

79. Lysophospholipase L1 (2-acylglycerophosphoethanolamine, n-C14:0) (periplasm), EC 3.1.1.5
   H2O + 1-Acyl-sn-glycero-3-phosphoethanolamine tetradecanoyl <-> H+ + Glycerophosphoethanolamine + Myristic acid  (cytosol)
   Genes: YE0207

80. sn-Glycero-3-phosphoethanolamine glycerophosphohydrolase, EC 3.1.4.2, 3.1.4.46
   H2O + Glycerophosphoethanolamine -> H+ + Glycerol-3-phosphate + Aminoethanol  (cytosol)
   Genes: (YE2423 and YE3212 and YE0245) or YE0209
   KEGG R01470

81. Lysophospholipase L1 (2-acylglycerophosphoethanolamine, n-C16:0) (periplasm), EC 3.1.1.5
   H2O + 1-Acyl-sn-glycero-3-phosphoethanolamine hexadecanoyl <-> H+ + Palmitate + Glycerophosphoethanolamine  (cytosol)
   Genes: YE0207

82. Lysophospholipase L1 (2-acylglycerophosphoglycerol, n-C16:0) (periplasm), EC 3.1.1.5
   H2O + 1-Acyl-sn-glycero-3-phosphoglycerol hexadecanoyl <-> H+ + Palmitate + Glycerophosphoglycerol  (cytosol)
   Genes: YE0207

83. Lysophospholipase L2 (2-acylglycerophosphoglycerol, n-C16:0), EC 3.1.1.5
   H2O + 2-Acyl-sn-glycero-3-phosphoglycerol hexadecanoyl <-> H+ + Palmitate + Glycerophosphoglycerol  (cytosol)
   Genes: YE0207

84. Lysophospholipase L1 (2-acylglycerophosphoglycerol, n-C18:0) (periplasm), EC 3.1.1.5
   H2O + 1-Acyl-sn-glycero-3-phosphoglycerol octadecanoyl <-> H+ + ocdca + Glycerophosphoglycerol  (cytosol)
   Genes: YE0207

85. Lysophospholipase L2 (2-acylglycerophosphoglycerol, n-C18:0), EC 3.1.1.5
   H2O + 2-Acyl-sn-glycero-3-phosphoglycerol octadecanoyl <-> H+ + ocdca + Glycerophosphoglycerol  (cytosol)
   Genes: YE0207

86. Lysophospholipase L1 (2-acylglycerophosphoglycerol, n-C14:1) (periplasm), EC 3.1.1.5
   H2O + 1-Acyl-sn-glycero-3-phosphoglycerol tetradec-7-enoyl <-> H+ + Glycerophosphoglycerol + tetradecenoate  (cytosol)
   Genes: YE0207

87. Lysophospholipase L2 (2-acylglycerophosphoglycerol, n-C14:0), EC 3.1.1.5
   H2O + 2-Acyl-sn-glycero-3-phosphoglycerol tetradecanoyl <-> H+ + Glycerophosphoglycerol + Myristic acid  (cytosol)
   Genes: YE0207

88. Lysophospholipase L2 (2-acylglycerophosphoglycerol, n-C18:1), EC 3.1.1.5
   H2O + 2-Acyl-sn-glycero-3-phosphoglycerol octadec-11-enoyl <-> H+ + Glycerophosphoglycerol + octadecenoate  (cytosol)
   Genes: YE0207

89. Lysophospholipase L1 (2-acylglycerophosphoglycerol, n-C12:0) (periplasm), EC 3.1.1.5
   H2O + 1-Acyl-sn-glycero-3-phosphoglycerol dodecanoyl <-> H+ + ddca + Glycerophosphoglycerol  (cytosol)
   Genes: YE0207

90. Lysophospholipase L1 (2-acylglycerophosphoglycerol, n-C14:0) (periplasm), EC 3.1.1.5
   H2O + 1-Acyl-sn-glycero-3-phosphoglycerol tetradecanoyl <-> H+ + Glycerophosphoglycerol + Myristic acid  (cytosol)
   Genes: YE0207

91. Lysophospholipase L1 (2-acylglycerophosphoglycerol, n-C18:1) (periplasm), EC 3.1.1.5
   H2O + 1-Acyl-sn-glycero-3-phosphoglycerol octadec-11-enoyl <-> H+ + Glycerophosphoglycerol + octadecenoate  (cytosol)
   Genes: YE0207

92. Lysophospholipase L2 (2-acylglycerophosphoglycerol, n-C16:1), EC 3.1.1.5
   H2O + 2-Acyl-sn-glycero-3-phosphoglycerol hexadec-9-enoyl <-> H+ + Glycerophosphoglycerol + hexadecenoate  (cytosol)
   Genes: YE0207

93. Lysophospholipase L2 (2-acylglycerophosphoethanolamine, n-C16:1), EC 3.1.1.5
   H2O + 2-Acyl-sn-glycero-3-phosphoethanolamine hexadec-9-enoyl <-> H+ + Glycerophosphoethanolamine + hexadecenoate  (cytosol)
   Genes: YE0207

94. Lysophospholipase L1 (2-acylglycerophosphoethanolamine, n-C14:1) (periplasm), EC 3.1.1.5
   H2O + 1-Acyl-sn-glycero-3-phosphoethanolamine tetradec-7-enoyl <-> H+ + Glycerophosphoethanolamine + tetradecenoate  (cytosol)
   Genes: YE0207

95. 1-tetradec-7-enoyl-sn-glycerol 3-phosphate O-acyltransferase (n-C14:1), EC 2.3.1.51
   H+ + Tetradecenoyl-ACP + 1-tetradec-7-enoyl-sn-glycerol 3-phosphate -> ACP + 1,2-ditetradec-7-enoyl-sn-glycerol 3-phosphate  (cytosol)
   Genes: YE3655

96. diacylglycerol kinase (n-C14:1), EC 2.7.1.107
   ATP + 1,2-Diacyl-sn-glycerol ditetradec-7-enoyl <-> ADP + 1,2-ditetradec-7-enoyl-sn-glycerol 3-phosphate  (cytosol)
   Genes: YE3856

97. CDP-diacylglycerol synthetase (n-C14:1), EC 2.7.7.41
   CTP + 1,2-ditetradec-7-enoyl-sn-glycerol 3-phosphate <-> PPi + H+ + CDP-1,2-ditetradec-7-enoylglycerol  (cytosol)
   Genes: YE3278

98. CDP-Diacylglycerol pyrophostatase (n-C14:1), EC 3.6.1.26
   H2O + CDP-1,2-ditetradec-7-enoylglycerol -> CMP + H+ + 1,2-ditetradec-7-enoyl-sn-glycerol 3-phosphate  (cytosol)
   Genes: YE4061

99. Phosphatidylserine syntase (n-C14:1), EC 2.7.8.8
   L-Serine + CDP-1,2-ditetradec-7-enoylglycerol -> CMP + 2 H+ + phosphatidylserine ditetradec-7-enoyl  (cytosol)
   Genes: YE3248

100. Phosphatidylserine decarboxylase (n-C14:1), EC 4.1.1.65
   2 H+ + phosphatidylserine ditetradec-7-enoyl <-> CO2 + phosphatidylethanolamine ditetradec-7-enoyl  (cytosol)
   Genes: YE0367

101. 1-octadecanoyl-sn-glycerol 3-phosphate O-acyltransferase (n-C18:0), EC 2.3.1.51
   2 H+ + Octadecanoyl-ACP + 1-octadecanoyl-sn-glycerol 3-phosphate -> ACP + 1,2-dioctadecanoyl-sn-glycerol 3-phosphate  (cytosol)
   Genes: YE3655

102. CDP-diacylglycerol synthetase (n-C18:0), EC 2.7.7.41
   CTP + 1,2-dioctadecanoyl-sn-glycerol 3-phosphate <-> PPi + H+ + CDP-1,2-dioctadecanoylglycerol  (cytosol)
   Genes: YE3278

103. Phosphatidylserine syntase (n-C18:0), EC 2.7.8.8
   L-Serine + CDP-1,2-dioctadecanoylglycerol -> CMP + 2 H+ + phosphatidylserine dioctadecanoyl  (cytosol)
   Genes: YE3248

104. Phosphatidylserine decarboxylase (n-C18:0), EC 4.1.1.65
   2 H+ + phosphatidylserine dioctadecanoyl <-> CO2 + phosphatidylethanolamine dioctadecanoyl  (cytosol)
   Genes: YE0367

105. CDP-Diacylglycerol pyrophostatase (n-C18:0), EC 3.6.1.26
   H2O + CDP-1,2-dioctadecanoylglycerol -> CMP + H+ + 1,2-dioctadecanoyl-sn-glycerol 3-phosphate  (cytosol)
   Genes: YE4061

106. diacylglycerol kinase (n-C18:0), EC 2.7.1.107
   ATP + 1,2-Diacyl-sn-glycerol dioctadecanoyl <-> ADP + 1,2-dioctadecanoyl-sn-glycerol 3-phosphate  (cytosol)
   Genes: YE3856

107. sn-Glycero-3-phosphocholine glycerophosphohydrolase, EC 3.1.4.2, 3.1.4.46
   H2O + Glycerophosphocholine -> H+ + Glycerol-3-phosphate + Choline  (cytosol)
   Genes: (YE2423 and YE3212 and YE0245) or YE0209
   KEGG R01030

108. Lysophospholipase L2 (2-acylglycerophosphoglycerol, n-C14:1), EC 3.1.1.5
   H2O + 2-Acyl-sn-glycero-3-phosphoglycerol tetradec-7-enoyl -> H+ + Glycerophosphoglycerol + tetradecenoate  (cytosol)
   Genes: YE0207

109. Lysophospholipase L2 (2-acylglycerophosphoethanolamine, n-C14:1), EC 3.1.1.5
   H2O + 2-Acyl-sn-glycero-3-phosphoethanolamine tetradec-7-enoyl -> H+ + Glycerophosphoethanolamine + tetradecenoate  (cytosol)
   Genes: YE0207

110. Lysophospholipase L1 (2-acylglycerophosphoethanolamine, n-C18:0) (periplasm), EC 3.1.1.5
   H2O + H+ + L-2-Lysophosphatidylethanolamine -> Glycerophosphoethanolamine + ocdca  (cytosol)
   Genes: YE0207

111. Lysophospholipase L2 (2-acylglycerophosphotidate, n-C14:1), EC 3.1.1.5
   H2O + 2-tetradec-7-enoyl-sn-glycerol 3-phosphate -> 2 H+ + Glycerol-3-phosphate + tetradecenoate  (cytosol)
   Genes: YE0207

Genes: YE0207, YE3655, YE3856, YE3278, YE3248, YE2423, YE3212, YE0245, YE0209, YE4061, YE0367, YE3157, YE1966, YE0081, YE3857, YE3680, YE1632, YE1829, YE0213, YE4008, YE0212

Subsystem: Glycerophospholipid metabolism